Pyruvate metabolism in Olsenella uli DSM 7084
Subsystem of Olsenella_uli_DSM_7084_SEED_model (Waschina/gapseqEval), a genome-scale metabolic model of Olsenella uli DSM 7084. It holds 11 reactions and 17 genes.
The model file names no subsystems; reactions are grouped by the subsystem or pathway that their identifiers have in BiGG, VMH, KEGG or MetaCyc, so a group may be only a fragment of its pathway.

reaction | equation | compartment | EC | gene rule | PMID
rxn00251_c0: phosphate oxaloacetate carboxy lyase adding phosphatephosphoenolpyruvate forming | Phosphate + Oxaloacetate + H+ <=> H2O + CO2 + Phosphoenolpyruvate | cytosol_0 | 4.1.1.31 | fig|633147.4.peg.1374 | -
rxn00151_c0: ATP pyruvate phosphate phosphotransferase | ATP + Phosphate + Pyruvate <=> PPi + AMP + Phosphoenolpyruvate + 2 H+ | cytosol_0 | 2.7.9.1 | fig|633147.4.peg.891 | -
rxn00145_c0: (S)-Lactate:ferricytochrome-c 2-oxidoreductase | 2 Cytochrome c3+ + L-Lactate <=> Pyruvate + 2 H+ + 2 Cytochrome c2+ | cytosol_0 | 1.1.2.3 | fig|633147.4.peg.42 | -
rxn00146_c0: Lactate ferricytochrome c 2 oxidoreductase | 2 Cytochrome c3+ + D-Lactate <=> Pyruvate + 2 H+ + 2 Cytochrome c2+ | cytosol_0 | 1.1.2.4 | fig|633147.4.peg.550 | -
rxn00500_c0: Lactate NAD plus oxidoreductase | NAD + D-Lactate <=> NADH + Pyruvate + H+ | cytosol_0 | 1.1.1.28 | fig|633147.4.peg.550 or fig|633147.4.peg.550 | -
rxn00157_c0: Acetyl-CoA:formate C-acetyltransferase | Acetyl-CoA + Formate <=> CoA + Pyruvate | cytosol_0 | 2.3.1.54 | (fig|633147.4.peg.1041 or fig|633147.4.peg.121 or fig|633147.4.peg.294 or fig|633147.4.peg.1210) or (fig|633147.4.peg.295 or fig|633147.4.peg.123 or fig|633147.4.peg.1039 or fig|633147.4.peg.1211) | -
rxn00230_c0: diphosphate acetate phosphotransferase | PPi + Acetate <=> Phosphate + Acetylphosphate | cytosol_0 | 2.7.2.12 | fig|633147.4.peg.1768 | -
rxn00161_c0: (S)-Malate:NADP+ oxidoreductase(oxaloacetate-decarboxylating) | NADP + L-Malate => NADPH + CO2 + Pyruvate | cytosol_0 | 1.1.1.40 | fig|633147.4.peg.375 | -
rxn00542_c0: S lactate acetaldehyde lyase formate forming | L-Lactate <=> Formate + Acetaldehyde | cytosol_0 | 4.1.2.36 | fig|633147.4.peg.58 or fig|633147.4.peg.421 | -
rxn01834_c0: S Lactoylglutathione methylglyoxal lyase isomerizing | (R)-S-Lactoylglutathione <=> GSH + 2-Oxopropanal | cytosol_0 | 4.4.1.5 | fig|633147.4.peg.1194 | -
rxn01274_c0: S Lactoylglutathione hydrolase | H2O + (R)-S-Lactoylglutathione => GSH + H+ + D-Lactate | cytosol_0 | 3.1.2.6 | unknown gene | -

Genes: fig|633147.4.peg.550, fig|633147.4.peg.1374, fig|633147.4.peg.42, fig|633147.4.peg.891, fig|633147.4.peg.1768, fig|633147.4.peg.375, fig|633147.4.peg.58, fig|633147.4.peg.421, fig|633147.4.peg.1041, fig|633147.4.peg.121, fig|633147.4.peg.294, fig|633147.4.peg.1210, fig|633147.4.peg.295, fig|633147.4.peg.123, fig|633147.4.peg.1039, fig|633147.4.peg.1211, fig|633147.4.peg.1194